Exchange and demand reactions in Hydrogenobacter thermophilus TK-6
Subsystem of KBase model GCF_000010785.1, a genome-scale metabolic model of Hydrogenobacter thermophilus TK-6. It holds 52 reactions.

Boundary reactions, extracellular space, leaves the system: Arsenate; Gly-Gln; CO2; Gly-Tyr; Gly-Phe; ala-L-asp-L; Gly-Cys; Gly-Leu; ala-L-glu-L; Nitrate; L-Isoleucine; Hg2+; gly-glu-L; met-L-ala-L; Nitrite; Ala-His; Gly-Met; L-Leucine; Cys-Gly; ala-L-Thr-L; Ala-Gln; L-Valine; Cd2+; Arsenite; gly-pro-L; L-alanylglycine; Ala-Leu; gly-asn-L; gly-asp-L; Pb; L-Proline.
Boundary reactions, extracellular space, both ways: Fe2+; Co2+; Zn2+; Mg; Cl-; Mn2+; fe3; D-Glucose; NH3; Na+; Phosphate; Ca2+; K+; O2; H+; H2O; Cu2+; Sulfate.
Boundary reactions, cytosol, leaves the system: glycogen(n-1); S-Adenosyl-4-methylthio-2-oxobutanoate; Biomass.